GCA_014131695.1 (dienerlab/2026_strain_course): L-tyrosine biosynthesis I
Organism: an organism or community that the file does not name
12 reactions and 2 genes.

1. methionine aminotransferase (rxn11208_c0), EC 2.6.1.1, 2.6.1.57, 2.6.1.5, 2.6.1.27
   L-Tyrosine + 4-methylthio 2-oxobutyrate ⇌ L-Methionine + p-hydroxyphenylpyruvate  (cytosol)
   Genes: CP036346_1_2566 or CP036346_1_834

2. 2-keto-4-methylthiobutyrate transamination (rxn05108_c0), EC 2.6.1.1, 2.6.1.57, 2.6.1.27
   L-Glutamate + 4-methylthio 2-oxobutyrate ⇌ 2-Oxoglutarate + L-Methionine  (cytosol)
   Genes: CP036346_1_2566 or CP036346_1_834
   KEGG R07396; MetaNetX MNXR95923

3. L-Aspartate:2-oxoglutarate aminotransferase (rxn00260_c0), EC 2.6.1.1, 2.6.1.57, 2.6.1.27
   2-Oxoglutarate + L-Aspartate ⇌ L-Glutamate + Oxaloacetate  (cytosol)
   Genes: CP036346_1_2566 or CP036346_1_834
   KEGG R00355; MetaNetX MNXR96079

4. L-Tryptophan:2-oxoglutarate aminotransferase (rxn00483_c0), EC 2.6.1.1, 2.6.1.57, 2.6.1.27
   2-Oxoglutarate + L-Tryptophan ⇌ L-Glutamate + Indolepyruvate  (cytosol)
   Genes: CP036346_1_2566 or CP036346_1_834
   KEGG R00684; MetaNetX MNXR104947

5. L-Phenylalanine:2-oxoglutarate aminotransferase (rxn00493_c0), EC 2.6.1.1, 2.6.1.57, 2.6.1.27
   2-Oxoglutarate + L-Phenylalanine ⇌ L-Glutamate + Phenylpyruvate  (cytosol)
   Genes: CP036346_1_2566 or CP036346_1_834
   MetaNetX MNXR102631

6. L-Tyrosine:2-oxoglutarate aminotransferase (rxn00527_c0), EC 2.6.1.1, 2.6.1.57, 2.6.1.27
   2-Oxoglutarate + L-Tyrosine ⇌ L-Glutamate + p-hydroxyphenylpyruvate  (cytosol)
   Genes: CP036346_1_2566 or CP036346_1_834
   KEGG R00734; MetaNetX MNXR105000

7. L-Cysteine:2-oxoglutarate aminotransferase (rxn00647_c0), EC 2.6.1.1, 2.6.1.57, 2.6.1.27
   2-Oxoglutarate + L-Cysteine ⇌ L-Glutamate + Mercaptopyruvate  (cytosol)
   Genes: CP036346_1_2566 or CP036346_1_834
   KEGG R00895, R00896; MetaNetX MNXR96990

8. L-Cysteate:2-oxoglutarate aminotransferase (rxn01757_c0), EC 2.6.1.1, 2.6.1.57, 2.6.1.27
   2-Oxoglutarate + L-Cysteate ⇌ L-Glutamate + 3-Sulfopyruvate  (cytosol)
   Genes: CP036346_1_2566 or CP036346_1_834
   KEGG R02433; MetaNetX MNXR95161

9. 3-Sulfino-L-alanine:2-oxoglutarate aminotransferase (rxn01906_c0), EC 2.6.1.1, 2.6.1.57, 2.6.1.27
   2-Oxoglutarate + 3-Sulfinoalanine ⇌ L-Glutamate + 3-Sulfinopyruvate  (cytosol)
   Genes: CP036346_1_2566 or CP036346_1_834
   KEGG R02619; MetaNetX MNXR107620

10. 5-Hydroxy-L-tryptophan:2-oxoglutarate aminotransferase (rxn01947_c0), EC 2.6.1.1, 2.6.1.57, 2.6.1.27
   2-Oxoglutarate + 5-Hydroxy-L-tryptophan ⇌ L-Glutamate + 5-Hydroxyindolepyruvate  (cytosol)
   Genes: CP036346_1_2566 or CP036346_1_834
   MetaNetX MNXR107675

11. L-erythro-4-Hydroxyglutamate:2-oxoglutarate aminotransferase (rxn15507_c0), EC 2.6.1.1, 2.6.1.57, 2.6.1.27
   2-Oxoglutarate + (2S,4R)-2-amino-4-hydroxypentanedioate ⇌ L-Glutamate + (2R)-2-hydroxy-4-oxopentanedioate  (cytosol)
   Genes: CP036346_1_2566 or CP036346_1_834

12. L-arogenate:2-oxoglutarate aminotransferase (rxn01270_c0), EC 2.6.1.1, 2.6.1.57, 2.6.1.27
   Oxaloacetate + Pretyrosine ⇌ L-Aspartate + Prephenate  (cytosol)
   Genes: CP036346_1_2566 or CP036346_1_834
   KEGG R01731; MetaNetX MNXR107146